Path2Models BMID000000142381: Galactose metabolism
Organism: Rhizobium tropici CIAT 899
21 reactions and 22 genes.
The model assigns no subsystems; reactions are grouped by the KEGG pathway of their KEGG reaction, so a group may be only a fragment of its pathway. Arrows are two-way because the pipeline did not curate directions.

1. alpha-D-Glucose 1-phosphate 1,6-phosphomutase, EC 5.4.2.10, 5.4.2.2, 5.4.2.5, 5.4.2.6, 5.4.2.8
   alpha-D-glucose 6-phosphate(2-) <-> alpha-D-glucose 1-phosphate(2-)  (intracellular)
   Genes: RTCIAT899_CH15310
   KEGG R00959

2. UTP:alpha-D-glucose-1-phosphate uridylyltransferase, EC 2.7.7.9
   H(+) + diphosphate(3-) + UDP-D-glucose(2-) <-> H(+) + UTP (3-) + alpha-D-glucose 1-phosphate(2-)  (intracellular)
   Genes: RTCIAT899_CH15125 or RTCIAT899_PC07085
   KEGG R00289

3. ATP:alpha-D-glucose 6-phosphotransferase, EC 2.7.1.1, 2.7.1.2
   H(+) + alpha-D-glucose 6-phosphate(2-) + ADP <-> ATP + alpha-D-glucose  (intracellular)
   Genes: RTCIAT899_CH01090 or RTCIAT899_PC01890 or RTCIAT899_PC05260 or RTCIAT899_PC09140
   KEGG R01786

4. alpha-D-Glucose 6-phosphate phosphohydrolase, EC 3.1.3.9
   H2O + alpha-D-glucose 6-phosphate(2-) <-> phosphate + alpha-D-glucose  (intracellular)
   Genes: RTCIAT899_CH01090 or RTCIAT899_PC01890 or RTCIAT899_PC05260 or RTCIAT899_PC09140
   KEGG R01788

5. D-tagatose 1,6-bisphosphate D-glyceraldehyde-3-phosphate-lyase (glycerone-phosphate-forming), EC 4.1.2.40
   D-tagatose 1,6-bisphosphate <-> D-glyceraldehyde 3-phosphate + glycerone phosphate  (intracellular)
   Genes: RTCIAT899_PC02660 or RTCIAT899_PC05265
   KEGG R01069

6. 2-dehydro-3-deoxy-D-galactonate-6-phosphate D-glyceraldehyde-3-phosphate-lyase (pyruvate-forming), EC 4.1.2.21
   pyruvate + D-glyceraldehyde 3-phosphate <-> 6-phosphonato-2-dehydro-3-deoxy-D-galactate(3-)  (intracellular)
   Genes: RTCIAT899_CH04095
   KEGG R01064

7. ATP:2-dehydro-3-deoxy-galactonokinase, EC 2.7.1.58
   H(+) + ADP + 6-phosphonato-2-dehydro-3-deoxy-D-galactate(3-) <-> 2-dehydro-3-deoxy-D-galactonate + ATP  (intracellular)
   Genes: RTCIAT899_CH04100
   KEGG R03387

8. D-Galactonate hydro-lyase, EC 4.2.1.6
   D-galactonate <-> 2-dehydro-3-deoxy-D-galactonate + H2O  (intracellular)
   Genes: RTCIAT899_CH15960
   KEGG R03033

9. Raffinose galactohydrolase, EC 3.2.1.22
   H2O + raffinose <-> sucrose + D-galactopyranose  (intracellular)
   Genes: RTCIAT899_PC07200 or RTCIAT899_PC07225
   KEGG R01103, R06070

10. R03634, EC 3.2.1.22
   raffinose + D-galactopyranose <-> stachyose + H2O  (intracellular)
   Genes: RTCIAT899_PC07200 or RTCIAT899_PC07225
   KEGG R03634, R06152

11. R05549, EC 3.2.1.22
   melibiose + D-galactopyranose <-> manninotriose + H2O  (intracellular)
   Genes: RTCIAT899_PC07200 or RTCIAT899_PC07225
   KEGG R05549, R06096

12. Galactosylglycerol galactohydrolase, EC 3.2.1.22
   H2O + 3-beta-D-galactosyl-sn-glycerol <-> alditol + D-galactopyranose  (intracellular)
   Genes: RTCIAT899_PC07200 or RTCIAT899_PC07225
   KEGG R01104

13. Epimelibiose galactohydrolase, EC 3.2.1.22
   H2O + Epimelibiose <-> D-mannopyranose + D-galactopyranose  (intracellular)
   Genes: RTCIAT899_PC07200 or RTCIAT899_PC07225
   KEGG R01329, R06142

14. Melibiitol galactohydrolase, EC 3.2.1.22
   H2O + 1-O-β-D-glucopyranosyl-D-mannitol <-> D-glucitol + D-galactopyranose  (intracellular)
   Genes: RTCIAT899_PC07200 or RTCIAT899_PC07225
   KEGG R02926

15. 3-O-alpha-D-Galactosyl-1D-myo-inositol galactohydrolase, EC 3.2.1.22
   H2O + alpha-D-galactosyl-(1->3)-1D-myo-inositol <-> myo-inositol + D-galactopyranose  (intracellular)
   Genes: RTCIAT899_PC07200 or RTCIAT899_PC07225
   KEGG R01194, R06093

16. D-Galactose:NAD+ 1-oxidoreductase, EC 1.1.1.48
   H(+) + NADH(2-) + D-galactono-1,4-lactone <-> NAD(+) + D-galactopyranose  (intracellular)
   Genes: RTCIAT899_CH06205
   KEGG R01094

17. D-Galactose:NADP+ 1-oxidoreductase, EC 1.1.1.120, 1.1.1.48
   H(+) + D-galactono-1,4-lactone + NADPH <-> NADP(+) + D-galactopyranose  (intracellular)
   Genes: RTCIAT899_CH06205
   KEGG R01097

18. Galactan galactohydrolase, EC 3.2.1.23
   H2O + galactan <-> galactan + D-galactopyranose  (intracellular)
   Genes: RTCIAT899_PC01780
   KEGG R01105, R06202

19. melibiose galactohydrolase, EC 3.2.1.20, 3.2.1.22
   melibiose + H2O <-> D-glucopyranose + D-galactopyranose  (intracellular)
   Genes: RTCIAT899_PC07200 or RTCIAT899_PC07225
   KEGG R01101, R06091

20. sucrose glucohydrolase, EC 3.2.1.10, 3.2.1.20, 3.2.1.26, 3.2.1.48
   sucrose + H2O <-> beta-D-fructofuranose + D-glucopyranose  (intracellular)
   Genes: RTCIAT899_CH03490 or RTCIAT899_CH13065
   KEGG R00801, R06087

21. UDP-glucose 4-epimerase, EC 5.1.3.2
   UDP-D-glucose(2-) <-> UDP-alpha-D-galactose  (intracellular)
   Genes: RTCIAT899_CH03090 or RTCIAT899_CH18200 or RTCIAT899_CH18270 or RTCIAT899_PC09020
   KEGG R00291

Genes: RTCIAT899_CH15310, RTCIAT899_CH01090, RTCIAT899_PC01890, RTCIAT899_PC05260, RTCIAT899_PC09140, RTCIAT899_CH15125, RTCIAT899_PC07085, RTCIAT899_PC07200, RTCIAT899_PC07225, RTCIAT899_PC02660, RTCIAT899_PC05265, RTCIAT899_CH04095, RTCIAT899_CH03490, RTCIAT899_CH13065, RTCIAT899_CH03090, RTCIAT899_CH18200, RTCIAT899_CH18270, RTCIAT899_PC09020, RTCIAT899_CH04100, RTCIAT899_CH15960, RTCIAT899_CH06205, RTCIAT899_PC01780